Starch and sucrose metabolism in Klebsiella aerogenes
Subsystem of Klebsiella_aerogenes_MODEL (pavan-kumar-s/community_modelling), a genome-scale metabolic model of Klebsiella aerogenes. It holds 13 reactions and 15 genes.
The model file names no subsystems; reactions are grouped by the subsystem or pathway that their identifiers have in BiGG, VMH, KEGG or MetaCyc, so a group may be only a fragment of its pathway.

reaction | equation | compartment | EC | gene rule | PMID
rxn00695_c0: ATP:alpha-D-glucose-1-phosphate adenylyltransferase | ATP + Glucose-1-phosphate -> PPi + ADPglucose | cytosol | 2.7.7.27 | Klebsiella_aerogenes.CDS.3620 | -
rxn02004_c0: Trehalose-6-phosphate phosphohydrolase | H2O + Trehalose 6-phosphate -> Phosphate + TRHL | cytosol | 3.1.3.12 | Klebsiella_aerogenes.CDS.362 | -
rxn01134_c0: Maltose alpha-D-glucosylmutase | Maltose <-> TRHL | cytosol | 5.4.99.16 | Klebsiella_aerogenes.CDS.1121 | -
rxn00007_c0: alpha,alpha-Trehalose glucohydrolase | H2O + TRHL <-> 2 D-Glucose | cytosol | 3.2.1.28 | Klebsiella_aerogenes.CDS.3529 or (Klebsiella_aerogenes.CDS.3529 and Klebsiella_aerogenes.CDS.465) | -
rxn08127_c0: Amylomaltase (maltotetraose) | Maltose + Maltotetraose <-> D-Glucose + Maltopentaose | cytosol | 4.2.1.131, 2.4.1.25, 3.2.1.20, 2.4.1.8 | Klebsiella_aerogenes.CDS.3629 | -
rxn01132_c0: Maltose:phosphate 1-beta-D-glucosyltransferase | Phosphate + Maltose <-> D-Glucose + beta-D-Glucose 1-phosphate | cytosol | 2.4.1.8 | Klebsiella_aerogenes.CDS.3622 | -
rxn08128_c0: Amylomaltase (maltopentaose) | Maltose + Maltopentaose <-> D-Glucose + Maltohexaose | cytosol | 4.2.1.131, 2.4.1.25, 3.2.1.20, 2.4.1.8 | Klebsiella_aerogenes.CDS.3629 | -
rxn00606_c0: alpha,alpha-Trehalose-6-phosphate phosphoglucohydrolase | H2O + Trehalose 6-phosphate <-> D-Glucose + D-glucose-6-phosphate | cytosol | 3.2.1.93, 3.2.1.122 | Klebsiella_aerogenes.CDS.3363 | -
rxn08126_c0: Amylomaltase (maltotriose) | Maltose + Amylotriose <-> D-Glucose + Maltotetraose | cytosol | 4.2.1.131, 2.4.1.25, 3.2.1.20, 2.4.1.8 | Klebsiella_aerogenes.CDS.3629 | -
rxn05746_c0: Maltodextrin glucosidase (maltotriose) | H2O + Amylotriose <-> D-Glucose + Maltose | cytosol | 3.2.1.20, 2.4.1.8 | Klebsiella_aerogenes.CDS.2422 | -
rxn00022_c0: maltose glucohydrolase | H2O + Maltose -> 2 D-Glucose | cytosol | 3.2.1.20 | Klebsiella_aerogenes.CDS.2422 or Klebsiella_aerogenes.CDS.4070 | -
rxn00607_c0: Maltose-6'-phosphate 6-phosphoglucohydrolase | H2O + maltose-6-phosphate -> D-Glucose + D-glucose-6-phosphate | cytosol | 3.2.1.122 | Klebsiella_aerogenes.CDS.3912 and Klebsiella_aerogenes.CDS.3840 | -
rxn00222_c0: cellobiose glucohydrolase | H2O + CELB -> 2 D-Glucose | cytosol | 3.2.1.21, 3.2.1.74 | Klebsiella_aerogenes.CDS.193 or (Klebsiella_aerogenes.CDS.608 and Klebsiella_aerogenes.CDS.1093) | -

Genes: Klebsiella_aerogenes.CDS.2422, Klebsiella_aerogenes.CDS.4070, Klebsiella_aerogenes.CDS.3629, Klebsiella_aerogenes.CDS.1121, Klebsiella_aerogenes.CDS.3620, Klebsiella_aerogenes.CDS.3622, Klebsiella_aerogenes.CDS.362, Klebsiella_aerogenes.CDS.3363, Klebsiella_aerogenes.CDS.3912, Klebsiella_aerogenes.CDS.3840, Klebsiella_aerogenes.CDS.193, Klebsiella_aerogenes.CDS.608, Klebsiella_aerogenes.CDS.1093, Klebsiella_aerogenes.CDS.3529, Klebsiella_aerogenes.CDS.465